A KEGG organism pathway
Organism: Bradyrhizobium canariense (Prokaryotes > Bacteria > Alphaproteobacteria > Bradyrhizobium) (part 1 of 10)
The steps and any description are KEGG's general ones. This genome's genes are matched to them by orthology.

## Reaction sequence 1
1. Acetyl-[acyl-carrier protein] + Malonyl-[acyl-carrier protein] <=> Acetoacetyl-[acp]. Acetyl-[acyl-carrier protein] + Malonyl-[acyl-carrier protein] <=> Acetoacetyl-[acp] + CO2 + Acyl-carrier protein (R04355, EC 2.3.1.179, 2.3.1.41). Catalysed by 3-oxoacyl-[acyl-carrier-protein] synthase I: fabB (BcanWSM471_00500); 3-oxoacyl-[acyl-carrier-protein] synthase II: fabF (BcanWSM471_11725), BcanWSM471_16470, BcanWSM471_16475, fabF (BcanWSM471_17720).
2. Acetoacetyl-[acp] <=> (3R)-3-Hydroxybutanoyl-[acyl-carrier protein]. (3R)-3-Hydroxybutanoyl-[acyl-carrier protein] + NADP+ <=> Acetoacetyl-[acp] + NADPH + H+ (R04533, EC 1.1.1.100). Catalysed by 3-oxoacyl-[acyl-carrier protein] reductase: BcanWSM471_05520, BcanWSM471_05555, BcanWSM471_06265, BcanWSM471_06270, BcanWSM471_13085, fabG (BcanWSM471_17710), BcanWSM471_24960, BcanWSM471_33800.
3. (3R)-3-Hydroxybutanoyl-[acyl-carrier protein] <=> But-2-enoyl-[acyl-carrier protein]. (3R)-3-Hydroxybutanoyl-[acyl-carrier protein] <=> But-2-enoyl-[acyl-carrier protein] + H2O (R04428, EC 4.2.1.59). Catalysed by 3-hydroxyacyl-[acyl-carrier protein] dehydratase / trans-2-decenoyl-[acyl-carrier protein] isomerase: fabA (BcanWSM471_00505), fabA (BcanWSM471_19015); 3-hydroxyacyl-[acyl-carrier-protein] dehydratase: BcanWSM471_16480, fabZ (BcanWSM471_21635).
4. But-2-enoyl-[acyl-carrier protein] <=> Butyryl-[acp]. Butyryl-[acp] + NAD+ <=> But-2-enoyl-[acyl-carrier protein] + NADH + H+ (R04429, EC 1.3.1.9). Catalysed by enoyl-[acyl-carrier protein] reductase I: fabI (BcanWSM471_00495), fabI (BcanWSM471_12335), fabI (BcanWSM471_19405), fabI (BcanWSM471_28100). Alternatively: Butyryl-[acp] + NADP+ <=> But-2-enoyl-[acyl-carrier protein] + NADPH + H+ (R04430, EC 1.3.1.10). Catalysed by enoyl-[acyl-carrier protein] reductase I: fabI.
5. Butyryl-[acp] + Malonyl-[acyl-carrier protein] <=> 3-Oxohexanoyl-[acp]. Butyryl-[acp] + Malonyl-[acyl-carrier protein] <=> 3-Oxohexanoyl-[acp] + CO2 + Acyl-carrier protein (R04952, EC 2.3.1.179, 2.3.1.41). Catalysed by 3-oxoacyl-[acyl-carrier-protein] synthase I: fabB; 3-oxoacyl-[acyl-carrier-protein] synthase II: fabF, BcanWSM471_16470, BcanWSM471_16475.
6. 3-Oxohexanoyl-[acp] <=> (3R)-3-Hydroxyhexanoyl-[acyl-carrier protein]. (3R)-3-Hydroxyhexanoyl-[acyl-carrier protein] + NADP+ <=> 3-Oxohexanoyl-[acp] + NADPH + H+ (R04953, EC 1.1.1.100). Catalysed by 3-oxoacyl-[acyl-carrier protein] reductase: BcanWSM471_05520, BcanWSM471_05555, BcanWSM471_06265, BcanWSM471_06270, BcanWSM471_13085, fabG, BcanWSM471_24960, BcanWSM471_33800.
7. (3R)-3-Hydroxyhexanoyl-[acyl-carrier protein] <=> trans-Hex-2-enoyl-[acp]. (3R)-3-Hydroxyhexanoyl-[acyl-carrier protein] <=> trans-Hex-2-enoyl-[acp] + H2O (R04954, EC 4.2.1.59). Catalysed by 3-hydroxyacyl-[acyl-carrier protein] dehydratase / trans-2-decenoyl-[acyl-carrier protein] isomerase: fabA; 3-hydroxyacyl-[acyl-carrier-protein] dehydratase: BcanWSM471_16480, fabZ.
8. trans-Hex-2-enoyl-[acp] <=> Hexanoyl-[acp]. Hexanoyl-[acp] + NAD+ <=> trans-Hex-2-enoyl-[acp] + NADH + H+ (R04955, EC 1.3.1.9). Catalysed by enoyl-[acyl-carrier protein] reductase I: fabI. Alternatively: Hexanoyl-[acp] + NADP+ <=> trans-Hex-2-enoyl-[acp] + NADPH + H+ (R04956, EC 1.3.1.10). Catalysed by enoyl-[acyl-carrier protein] reductase I: fabI.
9. Hexanoyl-[acp] + Malonyl-[acyl-carrier protein] <=> 3-Oxooctanoyl-[acp]. Hexanoyl-[acp] + Malonyl-[acyl-carrier protein] <=> 3-Oxooctanoyl-[acp] + CO2 + Acyl-carrier protein (R04957, EC 2.3.1.179, 2.3.1.41). Catalysed by 3-oxoacyl-[acyl-carrier-protein] synthase I: fabB; 3-oxoacyl-[acyl-carrier-protein] synthase II: fabF, BcanWSM471_16470, BcanWSM471_16475.
10. 3-Oxooctanoyl-[acp] <=> (3R)-3-Hydroxyoctanoyl-[acyl-carrier protein]. (3R)-3-Hydroxyoctanoyl-[acyl-carrier protein] + NADP+ <=> 3-Oxooctanoyl-[acp] + NADPH + H+ (R04536, EC 1.1.1.100). Catalysed by 3-oxoacyl-[acyl-carrier protein] reductase: BcanWSM471_05520, BcanWSM471_05555, BcanWSM471_06265, BcanWSM471_06270, BcanWSM471_13085, fabG, BcanWSM471_24960, BcanWSM471_33800.
11. (3R)-3-Hydroxyoctanoyl-[acyl-carrier protein] <=> trans-Oct-2-enoyl-[acp]. (3R)-3-Hydroxyoctanoyl-[acyl-carrier protein] <=> trans-Oct-2-enoyl-[acp] + H2O (R04537, EC 4.2.1.59). Catalysed by 3-hydroxyacyl-[acyl-carrier protein] dehydratase / trans-2-decenoyl-[acyl-carrier protein] isomerase: fabA; 3-hydroxyacyl-[acyl-carrier-protein] dehydratase: BcanWSM471_16480, fabZ.
12. trans-Oct-2-enoyl-[acp] <=> Octanoyl-[acp]. Octanoyl-[acp] + NAD+ <=> trans-Oct-2-enoyl-[acp] + NADH + H+ (R04958, EC 1.3.1.9). Catalysed by enoyl-[acyl-carrier protein] reductase I: fabI. Alternatively: Octanoyl-[acp] + NADP+ <=> trans-Oct-2-enoyl-[acp] + NADPH + H+ (R04959, EC 1.3.1.10). Catalysed by enoyl-[acyl-carrier protein] reductase I: fabI.
13. Octanoyl-[acp] + Malonyl-[acyl-carrier protein] <=> 3-Oxodecanoyl-[acp]. Octanoyl-[acp] + Malonyl-[acyl-carrier protein] <=> 3-Oxodecanoyl-[acp] + CO2 + Acyl-carrier protein (R04960, EC 2.3.1.179, 2.3.1.41). Catalysed by 3-oxoacyl-[acyl-carrier-protein] synthase I: fabB; 3-oxoacyl-[acyl-carrier-protein] synthase II: fabF, BcanWSM471_16470, BcanWSM471_16475.
14. 3-Oxodecanoyl-[acp] <=> (3R)-3-Hydroxydecanoyl-[acyl-carrier protein]. (3R)-3-Hydroxydecanoyl-[acyl-carrier protein] + NADP+ <=> 3-Oxodecanoyl-[acp] + NADPH (R04534, EC 1.1.1.100). Catalysed by 3-oxoacyl-[acyl-carrier protein] reductase: BcanWSM471_05520, BcanWSM471_05555, BcanWSM471_06265, BcanWSM471_06270, BcanWSM471_13085, fabG, BcanWSM471_24960, BcanWSM471_33800.
15. (3R)-3-Hydroxydecanoyl-[acyl-carrier protein] <=> trans-Dec-2-enoyl-[acp]. (3R)-3-Hydroxydecanoyl-[acyl-carrier protein] <=> trans-Dec-2-enoyl-[acp] + H2O (R04535, EC 4.2.1.59). Catalysed by 3-hydroxyacyl-[acyl-carrier protein] dehydratase / trans-2-decenoyl-[acyl-carrier protein] isomerase: fabA; 3-hydroxyacyl-[acyl-carrier-protein] dehydratase: BcanWSM471_16480, fabZ.
16. trans-Dec-2-enoyl-[acp] <=> Decanoyl-[acp]. Decanoyl-[acp] + NAD+ <=> trans-Dec-2-enoyl-[acp] + NADH + H+ (R04961, EC 1.3.1.9). Catalysed by enoyl-[acyl-carrier protein] reductase I: fabI. Alternatively: Decanoyl-[acp] + NADP+ <=> trans-Dec-2-enoyl-[acp] + NADPH + H+ (R04962, EC 1.3.1.10). Catalysed by enoyl-[acyl-carrier protein] reductase I: fabI.
17. Decanoyl-[acp] + Malonyl-[acyl-carrier protein] <=> 3-Oxododecanoyl-[acp]. Decanoyl-[acp] + Malonyl-[acyl-carrier protein] <=> 3-Oxododecanoyl-[acp] + CO2 + Acyl-carrier protein (R04963, EC 2.3.1.179, 2.3.1.41). Catalysed by 3-oxoacyl-[acyl-carrier-protein] synthase I: fabB; 3-oxoacyl-[acyl-carrier-protein] synthase II: fabF, BcanWSM471_16470, BcanWSM471_16475.
18. 3-Oxododecanoyl-[acp] <=> (3R)-3-Hydroxydodecanoyl-[acyl-carrier protein]. (3R)-3-Hydroxydodecanoyl-[acyl-carrier protein] + NADP+ <=> 3-Oxododecanoyl-[acp] + NADPH + H+ (R04964, EC 1.1.1.100). Catalysed by 3-oxoacyl-[acyl-carrier protein] reductase: BcanWSM471_05520, BcanWSM471_05555, BcanWSM471_06265, BcanWSM471_06270, BcanWSM471_13085, fabG, BcanWSM471_24960, BcanWSM471_33800.
19. (3R)-3-Hydroxydodecanoyl-[acyl-carrier protein] <=> trans-Dodec-2-enoyl-[acp]. (3R)-3-Hydroxydodecanoyl-[acyl-carrier protein] <=> trans-Dodec-2-enoyl-[acp] + H2O (R04965, EC 4.2.1.59). Catalysed by 3-hydroxyacyl-[acyl-carrier protein] dehydratase / trans-2-decenoyl-[acyl-carrier protein] isomerase: fabA; 3-hydroxyacyl-[acyl-carrier-protein] dehydratase: BcanWSM471_16480, fabZ.
20. trans-Dodec-2-enoyl-[acp] <=> Dodecanoyl-[acyl-carrier protein]. Dodecanoyl-[acyl-carrier protein] + NAD+ <=> trans-Dodec-2-enoyl-[acp] + NADH + H+ (R04724, EC 1.3.1.9). Catalysed by enoyl-[acyl-carrier protein] reductase I: fabI. Alternatively: Dodecanoyl-[acyl-carrier protein] + NADP+ <=> trans-Dodec-2-enoyl-[acp] + NADPH + H+ (R04725, EC 1.3.1.10). Catalysed by enoyl-[acyl-carrier protein] reductase I: fabI.
21. Dodecanoyl-[acyl-carrier protein] + Malonyl-[acyl-carrier protein] <=> 3-Oxotetradecanoyl-[acp]. Dodecanoyl-[acyl-carrier protein] + Malonyl-[acyl-carrier protein] <=> 3-Oxotetradecanoyl-[acp] + CO2 + Acyl-carrier protein (R04726, EC 2.3.1.179, 2.3.1.41). Catalysed by 3-oxoacyl-[acyl-carrier-protein] synthase I: fabB; 3-oxoacyl-[acyl-carrier-protein] synthase II: fabF, BcanWSM471_16470, BcanWSM471_16475.
22. 3-Oxotetradecanoyl-[acp] <=> (3R)-3-Hydroxytetradecanoyl-[acyl-carrier protein]. (3R)-3-Hydroxytetradecanoyl-[acyl-carrier protein] + NADP+ <=> 3-Oxotetradecanoyl-[acp] + NADPH + H+ (R04566, EC 1.1.1.100). Catalysed by 3-oxoacyl-[acyl-carrier protein] reductase: BcanWSM471_05520, BcanWSM471_05555, BcanWSM471_06265, BcanWSM471_06270, BcanWSM471_13085, fabG, BcanWSM471_24960, BcanWSM471_33800.
23. (3R)-3-Hydroxytetradecanoyl-[acyl-carrier protein] <=> trans-Tetradec-2-enoyl-[acp]. (3R)-3-Hydroxytetradecanoyl-[acyl-carrier protein] <=> trans-Tetradec-2-enoyl-[acp] + H2O (R04568, EC 4.2.1.59). Catalysed by 3-hydroxyacyl-[acyl-carrier protein] dehydratase / trans-2-decenoyl-[acyl-carrier protein] isomerase: fabA; 3-hydroxyacyl-[acyl-carrier-protein] dehydratase: BcanWSM471_16480, fabZ.
24. trans-Tetradec-2-enoyl-[acp] <=> Tetradecanoyl-[acp]. Tetradecanoyl-[acp] + NAD+ <=> trans-Tetradec-2-enoyl-[acp] + NADH + H+ (R04966, EC 1.3.1.9). Catalysed by enoyl-[acyl-carrier protein] reductase I: fabI. Alternatively: Tetradecanoyl-[acp] + NADP+ <=> trans-Tetradec-2-enoyl-[acp] + NADPH + H+ (R04967, EC 1.3.1.10). Catalysed by enoyl-[acyl-carrier protein] reductase I: fabI.
25. Tetradecanoyl-[acp] + Malonyl-[acyl-carrier protein] <=> 3-Oxohexadecanoyl-[acp]. Tetradecanoyl-[acp] + Malonyl-[acyl-carrier protein] <=> 3-Oxohexadecanoyl-[acp] + CO2 + Acyl-carrier protein (R04968, EC 2.3.1.179, 2.3.1.41). Catalysed by 3-oxoacyl-[acyl-carrier-protein] synthase I: fabB; 3-oxoacyl-[acyl-carrier-protein] synthase II: fabF, BcanWSM471_16470, BcanWSM471_16475.
26. 3-Oxohexadecanoyl-[acp] <=> (3R)-3-Hydroxypalmitoyl-[acyl-carrier protein]. (3R)-3-Hydroxypalmitoyl-[acyl-carrier protein] + NADP+ <=> 3-Oxohexadecanoyl-[acp] + NADPH + H+ (R04543, EC 1.1.1.100). Catalysed by 3-oxoacyl-[acyl-carrier protein] reductase: BcanWSM471_05520, BcanWSM471_05555, BcanWSM471_06265, BcanWSM471_06270, BcanWSM471_13085, fabG, BcanWSM471_24960, BcanWSM471_33800.
27. (3R)-3-Hydroxypalmitoyl-[acyl-carrier protein] <=> trans-Hexadec-2-enoyl-[acp]. (3R)-3-Hydroxypalmitoyl-[acyl-carrier protein] <=> trans-Hexadec-2-enoyl-[acp] + H2O (R04544, EC 4.2.1.59). Catalysed by 3-hydroxyacyl-[acyl-carrier protein] dehydratase / trans-2-decenoyl-[acyl-carrier protein] isomerase: fabA; 3-hydroxyacyl-[acyl-carrier-protein] dehydratase: BcanWSM471_16480, fabZ.
28. trans-Hexadec-2-enoyl-[acp] <=> Hexadecanoyl-[acp]. Hexadecanoyl-[acp] + NAD+ <=> trans-Hexadec-2-enoyl-[acp] + NADH + H+ (R04969, EC 1.3.1.9). Catalysed by enoyl-[acyl-carrier protein] reductase I: fabI. Alternatively: Hexadecanoyl-[acp] + NADP+ <=> trans-Hexadec-2-enoyl-[acp] + NADPH + H+ (R04970, EC 1.3.1.10). Catalysed by enoyl-[acyl-carrier protein] reductase I: fabI.

## Reaction sequence 2
1. Palmitoyl-CoA <=> trans-Hexadec-2-enoyl-CoA. Palmitoyl-CoA + FAD <=> trans-Hexadec-2-enoyl-CoA + FADH2 (R01279, EC 1.3.8.7, 1.3.99.-). Catalysed by acyl-CoA dehydrogenase: BcanWSM471_03205, BcanWSM471_03270, BcanWSM471_07015, BcanWSM471_08320, BcanWSM471_10815, BcanWSM471_13990, BcanWSM471_14025, BcanWSM471_14220, BcanWSM471_16730, BcanWSM471_24135, BcanWSM471_29950, BcanWSM471_31795, BcanWSM471_31940, BcanWSM471_35920, BcanWSM471_36045; acyl-CoA dehydrogenase: BcanWSM471_11180.
2. trans-Hexadec-2-enoyl-CoA <=> (S)-3-Hydroxyhexadecanoyl-CoA. (S)-3-Hydroxyhexadecanoyl-CoA <=> trans-Hexadec-2-enoyl-CoA + H2O (R04738, EC 4.2.1.17). Catalysed by enoyl-CoA hydratase: BcanWSM471_14450; 3-hydroxyacyl-CoA dehydrogenase / enoyl-CoA hydratase / 3-hydroxybutyryl-CoA epimerase: BcanWSM471_04980, BcanWSM471_11190.
3. (S)-3-Hydroxyhexadecanoyl-CoA <=> 3-Oxopalmitoyl-CoA. (S)-3-Hydroxyhexadecanoyl-CoA + NAD+ <=> 3-Oxopalmitoyl-CoA + NADH + H+ (R04737, EC 1.1.1.35). Catalysed by 3-hydroxyacyl-CoA dehydrogenase / enoyl-CoA hydratase / 3-hydroxybutyryl-CoA epimerase: BcanWSM471_04980, BcanWSM471_11190; 3-hydroxyacyl-CoA dehydrogenase: BcanWSM471_05825.
4. 3-Oxopalmitoyl-CoA <=> Tetradecanoyl-CoA + Acetyl-CoA. Tetradecanoyl-CoA + Acetyl-CoA <=> CoA + 3-Oxopalmitoyl-CoA (R03991, EC 2.3.1.16). Catalysed by acetyl-CoA acyltransferase: BcanWSM471_05835, BcanWSM471_08270, BcanWSM471_32425, BcanWSM471_33900.
5. Tetradecanoyl-CoA <=> trans-Tetradec-2-enoyl-CoA. Tetradecanoyl-CoA + FAD <=> trans-Tetradec-2-enoyl-CoA + FADH2 (R03990, EC 1.3.8.7, 1.3.99.-). Catalysed by acyl-CoA dehydrogenase: BcanWSM471_03205, BcanWSM471_03270, BcanWSM471_07015, BcanWSM471_08320, BcanWSM471_10815, BcanWSM471_13990, BcanWSM471_14025, BcanWSM471_14220, BcanWSM471_16730, BcanWSM471_24135, BcanWSM471_29950, BcanWSM471_31795, BcanWSM471_31940, BcanWSM471_35920, BcanWSM471_36045; acyl-CoA dehydrogenase: BcanWSM471_11180.
6. trans-Tetradec-2-enoyl-CoA <=> (S)-3-Hydroxytetradecanoyl-CoA. (S)-3-Hydroxytetradecanoyl-CoA <=> trans-Tetradec-2-enoyl-CoA + H2O (R04740, EC 4.2.1.17). Catalysed by enoyl-CoA hydratase: BcanWSM471_14450; 3-hydroxyacyl-CoA dehydrogenase / enoyl-CoA hydratase / 3-hydroxybutyryl-CoA epimerase: BcanWSM471_04980, BcanWSM471_11190.
7. (S)-3-Hydroxytetradecanoyl-CoA <=> 3-Oxotetradecanoyl-CoA. (S)-3-Hydroxytetradecanoyl-CoA + NAD+ <=> 3-Oxotetradecanoyl-CoA + NADH (R04739, EC 1.1.1.35). Catalysed by 3-hydroxyacyl-CoA dehydrogenase / enoyl-CoA hydratase / 3-hydroxybutyryl-CoA epimerase: BcanWSM471_04980, BcanWSM471_11190; 3-hydroxyacyl-CoA dehydrogenase: BcanWSM471_05825.
8. 3-Oxotetradecanoyl-CoA <=> Lauroyl-CoA + Acetyl-CoA. Lauroyl-CoA + Acetyl-CoA <=> CoA + 3-Oxotetradecanoyl-CoA (R03858, EC 2.3.1.16). Catalysed by acetyl-CoA acyltransferase: BcanWSM471_05835, BcanWSM471_08270, BcanWSM471_32425, BcanWSM471_33900.
9. Lauroyl-CoA <=> 2-trans-Dodecenoyl-CoA. Lauroyl-CoA + FAD <=> 2-trans-Dodecenoyl-CoA + FADH2 (R03857, EC 1.3.8.7, 1.3.99.-). Catalysed by acyl-CoA dehydrogenase: BcanWSM471_03205, BcanWSM471_03270, BcanWSM471_07015, BcanWSM471_08320, BcanWSM471_10815, BcanWSM471_13990, BcanWSM471_14025, BcanWSM471_14220, BcanWSM471_16730, BcanWSM471_24135, BcanWSM471_29950, BcanWSM471_31795, BcanWSM471_31940, BcanWSM471_35920, BcanWSM471_36045; acyl-CoA dehydrogenase: BcanWSM471_11180.
10. 2-trans-Dodecenoyl-CoA <=> (S)-3-Hydroxydodecanoyl-CoA. (S)-3-Hydroxydodecanoyl-CoA <=> 2-trans-Dodecenoyl-CoA + H2O (R04170, EC 4.2.1.17). Catalysed by enoyl-CoA hydratase: BcanWSM471_14450; 3-hydroxyacyl-CoA dehydrogenase / enoyl-CoA hydratase / 3-hydroxybutyryl-CoA epimerase: BcanWSM471_04980, BcanWSM471_11190.
11. (S)-3-Hydroxydodecanoyl-CoA <=> 3-Oxododecanoyl-CoA. (S)-3-Hydroxydodecanoyl-CoA + NAD+ <=> 3-Oxododecanoyl-CoA + NADH + H+ (R04741, EC 1.1.1.35). Catalysed by 3-hydroxyacyl-CoA dehydrogenase / enoyl-CoA hydratase / 3-hydroxybutyryl-CoA epimerase: BcanWSM471_04980, BcanWSM471_11190; 3-hydroxyacyl-CoA dehydrogenase: BcanWSM471_05825.
12. 3-Oxododecanoyl-CoA <=> Decanoyl-CoA + Acetyl-CoA. Decanoyl-CoA + Acetyl-CoA <=> CoA + 3-Oxododecanoyl-CoA (R04742, EC 2.3.1.16). Catalysed by acetyl-CoA acyltransferase: BcanWSM471_05835, BcanWSM471_08270, BcanWSM471_32425, BcanWSM471_33900.
13. Decanoyl-CoA <=> trans-Dec-2-enoyl-CoA. Decanoyl-CoA + FAD <=> trans-Dec-2-enoyl-CoA + FADH2 (R04754, EC 1.3.8.7, 1.3.99.-). Catalysed by acyl-CoA dehydrogenase: BcanWSM471_03205, BcanWSM471_03270, BcanWSM471_07015, BcanWSM471_08320, BcanWSM471_10815, BcanWSM471_13990, BcanWSM471_14025, BcanWSM471_14220, BcanWSM471_16730, BcanWSM471_24135, BcanWSM471_29950, BcanWSM471_31795, BcanWSM471_31940, BcanWSM471_35920, BcanWSM471_36045; acyl-CoA dehydrogenase: BcanWSM471_11180.
14. trans-Dec-2-enoyl-CoA <=> (S)-Hydroxydecanoyl-CoA. (S)-Hydroxydecanoyl-CoA <=> trans-Dec-2-enoyl-CoA + H2O (R04744, EC 4.2.1.17). Catalysed by enoyl-CoA hydratase: BcanWSM471_14450; 3-hydroxyacyl-CoA dehydrogenase / enoyl-CoA hydratase / 3-hydroxybutyryl-CoA epimerase: BcanWSM471_04980, BcanWSM471_11190.
15. (S)-Hydroxydecanoyl-CoA <=> 3-Oxodecanoyl-CoA. (S)-Hydroxydecanoyl-CoA + NAD+ <=> 3-Oxodecanoyl-CoA + NADH + H+ (R04743, EC 1.1.1.35). Catalysed by 3-hydroxyacyl-CoA dehydrogenase: BcanWSM471_05825.
16. 3-Oxodecanoyl-CoA <=> Octanoyl-CoA + Acetyl-CoA. Octanoyl-CoA + Acetyl-CoA <=> CoA + 3-Oxodecanoyl-CoA (R03778, EC 2.3.1.16). Catalysed by acetyl-CoA acyltransferase: BcanWSM471_05835, BcanWSM471_08270, BcanWSM471_32425, BcanWSM471_33900.
17. Octanoyl-CoA <=> trans-Oct-2-enoyl-CoA. Octanoyl-CoA + FAD <=> trans-Oct-2-enoyl-CoA + FADH2 (R03777, EC 1.3.8.7, 1.3.99.-). Catalysed by acyl-CoA dehydrogenase: BcanWSM471_03205, BcanWSM471_03270, BcanWSM471_07015, BcanWSM471_08320, BcanWSM471_10815, BcanWSM471_13990, BcanWSM471_14025, BcanWSM471_14220, BcanWSM471_16730, BcanWSM471_24135, BcanWSM471_29950, BcanWSM471_31795, BcanWSM471_31940, BcanWSM471_35920, BcanWSM471_36045; acyl-CoA dehydrogenase: BcanWSM471_11180.
18. trans-Oct-2-enoyl-CoA <=> (S)-3-Hydroxyoctanoyl-CoA. (S)-3-Hydroxyoctanoyl-CoA <=> trans-Oct-2-enoyl-CoA + H2O (R04746, EC 4.2.1.17). Catalysed by enoyl-CoA hydratase: BcanWSM471_14450; 3-hydroxyacyl-CoA dehydrogenase / enoyl-CoA hydratase / 3-hydroxybutyryl-CoA epimerase: BcanWSM471_04980, BcanWSM471_11190.
19. (S)-3-Hydroxyoctanoyl-CoA <=> 3-Oxooctanoyl-CoA. (S)-3-Hydroxyoctanoyl-CoA + NAD+ <=> 3-Oxooctanoyl-CoA + NADH + H+ (R04745, EC 1.1.1.35). Catalysed by 3-hydroxyacyl-CoA dehydrogenase / enoyl-CoA hydratase / 3-hydroxybutyryl-CoA epimerase: BcanWSM471_04980, BcanWSM471_11190; 3-hydroxyacyl-CoA dehydrogenase: BcanWSM471_05825.
20. 3-Oxooctanoyl-CoA <=> Hexanoyl-CoA + Acetyl-CoA. Hexanoyl-CoA + Acetyl-CoA <=> CoA + 3-Oxooctanoyl-CoA (R04747, EC 2.3.1.16). Catalysed by acetyl-CoA acyltransferase: BcanWSM471_05835, BcanWSM471_08270, BcanWSM471_32425, BcanWSM471_33900.
21. Hexanoyl-CoA <=> trans-Hex-2-enoyl-CoA. Hexanoyl-CoA + FAD <=> trans-Hex-2-enoyl-CoA + FADH2 (R04751, EC 1.3.8.7, 1.3.99.-). Catalysed by acyl-CoA dehydrogenase: BcanWSM471_03205, BcanWSM471_03270, BcanWSM471_07015, BcanWSM471_08320, BcanWSM471_10815, BcanWSM471_13990, BcanWSM471_14025, BcanWSM471_14220, BcanWSM471_16730, BcanWSM471_24135, BcanWSM471_29950, BcanWSM471_31795, BcanWSM471_31940, BcanWSM471_35920, BcanWSM471_36045; acyl-CoA dehydrogenase: BcanWSM471_11180.
22. trans-Hex-2-enoyl-CoA <=> (S)-Hydroxyhexanoyl-CoA. (S)-Hydroxyhexanoyl-CoA <=> trans-Hex-2-enoyl-CoA + H2O (R04749, EC 4.2.1.17). Catalysed by enoyl-CoA hydratase: BcanWSM471_14450; 3-hydroxyacyl-CoA dehydrogenase / enoyl-CoA hydratase / 3-hydroxybutyryl-CoA epimerase: BcanWSM471_04980, BcanWSM471_11190.
23. (S)-Hydroxyhexanoyl-CoA <=> 3-Oxohexanoyl-CoA. (S)-Hydroxyhexanoyl-CoA + NAD+ <=> 3-Oxohexanoyl-CoA + NADH + H+ (R04748, EC 1.1.1.35). Catalysed by 3-hydroxyacyl-CoA dehydrogenase / enoyl-CoA hydratase / 3-hydroxybutyryl-CoA epimerase: BcanWSM471_04980, BcanWSM471_11190; 3-hydroxyacyl-CoA dehydrogenase: BcanWSM471_05825.
24. 3-Oxohexanoyl-CoA <=> Butanoyl-CoA + Acetyl-CoA. Acetyl-CoA + Butanoyl-CoA <=> CoA + 3-Oxohexanoyl-CoA (R01177, EC 2.3.1.16, 2.3.1.9). Catalysed by acetyl-CoA C-acetyltransferase: BcanWSM471_02770, BcanWSM471_04975, BcanWSM471_05835, BcanWSM471_08270, BcanWSM471_11185, BcanWSM471_13975, BcanWSM471_16980, BcanWSM471_17120, BcanWSM471_22845, BcanWSM471_23615, BcanWSM471_27385, BcanWSM471_32425, BcanWSM471_33900.
25. Butanoyl-CoA <=> Crotonoyl-CoA. Butanoyl-CoA + FAD <=> FADH2 + Crotonoyl-CoA (R01175, EC 1.3.8.7, 1.3.99.-). Catalysed by acyl-CoA dehydrogenase: BcanWSM471_03205, BcanWSM471_03270, BcanWSM471_07015, BcanWSM471_08320, BcanWSM471_10815, BcanWSM471_13990, BcanWSM471_14025, BcanWSM471_14220, BcanWSM471_16730, BcanWSM471_24135, BcanWSM471_29950, BcanWSM471_31795, BcanWSM471_31940, BcanWSM471_35920, BcanWSM471_36045; acyl-CoA dehydrogenase: BcanWSM471_11180.
26. Crotonoyl-CoA <=> (S)-3-Hydroxybutanoyl-CoA. (S)-3-Hydroxybutanoyl-CoA <=> Crotonoyl-CoA + H2O (R03026, EC 4.2.1.150, 4.2.1.17). Catalysed by enoyl-CoA hydratase: BcanWSM471_14450; short-chain-enoyl-CoA hydratase: BcanWSM471_20250; 3-hydroxyacyl-CoA dehydrogenase / enoyl-CoA hydratase / 3-hydroxybutyryl-CoA epimerase: BcanWSM471_04980, BcanWSM471_11190.
27. (S)-3-Hydroxybutanoyl-CoA <=> Acetoacetyl-CoA. (S)-3-Hydroxybutanoyl-CoA + NAD+ <=> Acetoacetyl-CoA + NADH + H+ (R01975, EC 1.1.1.35). Catalysed by 3-hydroxyacyl-CoA dehydrogenase / enoyl-CoA hydratase / 3-hydroxybutyryl-CoA epimerase: BcanWSM471_04980, BcanWSM471_11190; 3-hydroxyacyl-CoA dehydrogenase: BcanWSM471_05825.
28. Acetoacetyl-CoA <=> Acetyl-CoA. 2 Acetyl-CoA <=> CoA + Acetoacetyl-CoA (R00238, EC 2.3.1.16, 2.3.1.9). Catalysed by acetyl-CoA C-acetyltransferase: BcanWSM471_02770, BcanWSM471_04975, BcanWSM471_05835, BcanWSM471_08270, BcanWSM471_11185, BcanWSM471_13975, BcanWSM471_16980, BcanWSM471_17120, BcanWSM471_22845, BcanWSM471_23615, BcanWSM471_27385, BcanWSM471_32425, BcanWSM471_33900.

## Reaction sequence 3
1. CO2 + D-Ribulose 1,5-bisphosphate <=> 3-Phospho-D-glycerate. D-Ribulose 1,5-bisphosphate + CO2 + H2O <=> 2 3-Phospho-D-glycerate (R00024, EC 4.1.1.39). Catalysed by ribulose-bisphosphate carboxylase large chain: BcanWSM471_12030; ribulose-bisphosphate carboxylase small chain: BcanWSM471_12035.
2. 3-Phospho-D-glycerate <=> 3-Phospho-D-glyceroyl phosphate. ATP + 3-Phospho-D-glycerate <=> ADP + 3-Phospho-D-glyceroyl phosphate (R01512, EC 2.7.2.3). Catalysed by phosphoglycerate kinase: BcanWSM471_06415.
3. 3-Phospho-D-glyceroyl phosphate <=> D-Glyceraldehyde 3-phosphate. D-Glyceraldehyde 3-phosphate + Orthophosphate + NAD+ <=> 3-Phospho-D-glyceroyl phosphate + NADH + H+ (R01061, EC 1.2.1.12). Catalysed by glyceraldehyde 3-phosphate dehydrogenase (phosphorylating): gap (BcanWSM471_06420).
4. D-Glyceraldehyde 3-phosphate <=> Glycerone phosphate (R01015, EC 5.3.1.1). Catalysed by triosephosphate isomerase (TIM): tpiA (BcanWSM471_21490).
5. D-Glyceraldehyde 3-phosphate + Glycerone phosphate <=> D-Fructose 1,6-bisphosphate. D-Fructose 1,6-bisphosphate <=> Glycerone phosphate + D-Glyceraldehyde 3-phosphate (R01068, EC 4.1.2.13). Catalysed by fructose-bisphosphate aldolase, class I: BcanWSM471_06405; fructose-bisphosphate aldolase, class II: fba (BcanWSM471_06410), fba (BcanWSM471_12025).
6. D-Fructose 1,6-bisphosphate <=> D-Fructose 6-phosphate. D-Fructose 1,6-bisphosphate + H2O <=> D-Fructose 6-phosphate + Orthophosphate (R00762, EC 3.1.3.11). Catalysed by fructose-1,6-bisphosphatase I: BcanWSM471_12010; fructose-1,6-bisphosphatase II / sedoheptulose-1,7-bisphosphatase: glpX (BcanWSM471_19125).
7. D-Fructose 6-phosphate + D-Glyceraldehyde 3-phosphate <=> D-Erythrose 4-phosphate + D-Xylulose 5-phosphate (R01067, EC 2.2.1.1). Catalysed by transketolase: tkt (BcanWSM471_06425), BcanWSM471_07605, BcanWSM471_07610, tkt (BcanWSM471_12020), BcanWSM471_24035, BcanWSM471_24040.
8. D-Erythrose 4-phosphate + Glycerone phosphate <=> Sedoheptulose 1,7-bisphosphate. Sedoheptulose 1,7-bisphosphate <=> Glycerone phosphate + D-Erythrose 4-phosphate (R01829, EC 4.1.2.13). Catalysed by fructose-bisphosphate aldolase, class I: BcanWSM471_06405; fructose-bisphosphate aldolase, class II: fba.
9. From the product of step 7: D-Erythrose 4-phosphate + D-Fructose 6-phosphate <=> Sedoheptulose 7-phosphate + D-Glyceraldehyde 3-phosphate. Sedoheptulose 7-phosphate + D-Glyceraldehyde 3-phosphate <=> D-Erythrose 4-phosphate + D-Fructose 6-phosphate (R08575, EC 2.2.1.2). Catalysed by transaldolase / glucose-6-phosphate isomerase: BcanWSM471_29815.
10. From the product of step 8: Sedoheptulose 1,7-bisphosphate <=> Sedoheptulose 7-phosphate. Sedoheptulose 1,7-bisphosphate + H2O <=> Sedoheptulose 7-phosphate + Orthophosphate (R01845, EC 3.1.3.11, 3.1.3.37). Catalysed by fructose-1,6-bisphosphatase II / sedoheptulose-1,7-bisphosphatase: glpX.
11. Sedoheptulose 7-phosphate + D-Glyceraldehyde 3-phosphate <=> D-Ribose 5-phosphate + D-Xylulose 5-phosphate (R01641, EC 2.2.1.1). Catalysed by transketolase: tkt, BcanWSM471_07605, BcanWSM471_07610, BcanWSM471_24035, BcanWSM471_24040.
12. D-Ribose 5-phosphate <=> D-Ribulose 5-phosphate (R01056, EC 5.3.1.6). Catalysed by ribose 5-phosphate isomerase A: rpiA (BcanWSM471_16255).
13. From the product of step 11: D-Xylulose 5-phosphate <=> D-Ribulose 5-phosphate. D-Ribulose 5-phosphate <=> D-Xylulose 5-phosphate (R01529, EC 5.1.3.1). Catalysed by ribulose-phosphate 3-epimerase: rpe (BcanWSM471_12045), rpe (BcanWSM471_25180).
14. D-Ribulose 5-phosphate <=> D-Ribulose 1,5-bisphosphate. ATP + D-Ribulose 5-phosphate <=> ADP + D-Ribulose 1,5-bisphosphate (R01523, EC 2.7.1.19). Catalysed by phosphoribulokinase: BcanWSM471_12015.

## Reaction sequence 4
1. Acetyl-CoA + Oxaloacetate <=> Citrate. Citrate + CoA <=> Acetyl-CoA + H2O + Oxaloacetate (R00351, EC 2.3.3.1). Catalysed by citrate synthase: BcanWSM471_02985, BcanWSM471_02990, BcanWSM471_06665, gltA (BcanWSM471_21575).
2. Citrate <=> Isocitrate. Citrate <=> cis-Aconitate + H2O (R01325, EC 4.2.1.3). Catalysed by aconitate hydratase: acnA (BcanWSM471_01995). Then: Isocitrate <=> cis-Aconitate + H2O (R01900, EC 4.2.1.3). Catalysed by aconitate hydratase: acnA. Alternatively: Citrate <=> Isocitrate (R01324, EC 4.2.1.3). Catalysed by aconitate hydratase: acnA.
3. Isocitrate <=> 2-Oxoglutarate. Isocitrate + NADP+ <=> Oxalosuccinate + NADPH + H+ (R01899, EC 1.1.1.42). Catalysed by isocitrate dehydrogenase: BcanWSM471_25500. Then: Oxalosuccinate <=> 2-Oxoglutarate + CO2 (R00268, EC 1.1.1.42). Catalysed by isocitrate dehydrogenase: BcanWSM471_25500. Alternatively: Isocitrate + NADP+ <=> 2-Oxoglutarate + CO2 + NADPH + H+ (R00267, EC 1.1.1.42). Catalysed by isocitrate dehydrogenase: BcanWSM471_25500.
4. 2-Oxoglutarate + Enzyme N6-(lipoyl)lysine => [Dihydrolipoyllysine-residue succinyltransferase] S-succinyldihydrolipoyllysine. 2-Oxoglutarate + Thiamin diphosphate <=> 3-Carboxy-1-hydroxypropyl-ThPP + CO2 (R00621, EC 1.2.4.2). Catalysed by 2-oxoglutarate dehydrogenase E1 component: BcanWSM471_02065. Then: 3-Carboxy-1-hydroxypropyl-ThPP + Enzyme N6-(lipoyl)lysine <=> [Dihydrolipoyllysine-residue succinyltransferase] S-succinyldihydrolipoyllysine + Thiamin diphosphate (R03316, EC 1.2.4.2). Catalysed by 2-oxoglutarate dehydrogenase E1 component: BcanWSM471_02065. Alternatively: 2-Oxoglutarate + Enzyme N6-(lipoyl)lysine <=> [Dihydrolipoyllysine-residue succinyltransferase] S-succinyldihydrolipoyllysine + CO2 (R01700, EC 1.2.4.2). Catalysed by 2-oxoglutarate dehydrogenase E1 component: BcanWSM471_02065.
5. [Dihydrolipoyllysine-residue succinyltransferase] S-succinyldihydrolipoyllysine => Succinyl-CoA + Enzyme N6-(dihydrolipoyl)lysine. Succinyl-CoA + Enzyme N6-(dihydrolipoyl)lysine <=> CoA + [Dihydrolipoyllysine-residue succinyltransferase] S-succinyldihydrolipoyllysine (R02570, EC 2.3.1.61). Catalysed by 2-oxoglutarate dehydrogenase E2 component (dihydrolipoamide succinyltransferase): odhB (BcanWSM471_02070).
6. Enzyme N6-(dihydrolipoyl)lysine <=> Enzyme N6-(lipoyl)lysine. Enzyme N6-(dihydrolipoyl)lysine + NAD+ <=> Enzyme N6-(lipoyl)lysine + NADH + H+ (R07618, EC 1.8.1.4). Catalysed by dihydrolipoyl dehydrogenase: lpdA (BcanWSM471_02080), lpdA (BcanWSM471_21370).
Alternative to steps 4-5: 2-Oxoglutarate <=> Succinyl-CoA. 2 Reduced ferredoxin + Succinyl-CoA + CO2 + 2 H+ <=> 2 Oxidized ferredoxin + 2-Oxoglutarate + CoA (R01197, EC 1.2.7.11, 1.2.7.3). Catalysed by 2-oxoglutarate/2-oxoacid ferredoxin oxidoreductase subunit alpha: BcanWSM471_29745; 2-oxoglutarate/2-oxoacid ferredoxin oxidoreductase subunit beta: BcanWSM471_29750.
7. Succinyl-CoA <=> Succinate. ATP + Succinate + CoA <=> ADP + Orthophosphate + Succinyl-CoA (R00405, EC 6.2.1.5). Catalysed by succinyl-CoA synthetase alpha subunit: sucD (BcanWSM471_02060); succinyl-CoA synthetase beta subunit: sucC (BcanWSM471_02050).
8. Succinate <=> Fumarate. Quinone + Succinate <=> Hydroquinone + Fumarate (R02164, EC 1.3.5.1). Catalysed by succinate dehydrogenase flavoprotein subunit: sdhA (BcanWSM471_01765); succinate dehydrogenase iron-sulfur subunit: BcanWSM471_01760, BcanWSM471_27930; succinate dehydrogenase cytochrome b subunit: sdhC (BcanWSM471_01775); succinate dehydrogenase membrane anchor subunit: sdhD (BcanWSM471_01770).
9. Fumarate <=> (S)-Malate. (S)-Malate <=> Fumarate + H2O (R01082, EC 4.2.1.2). Catalysed by fumarate hydratase, class I: BcanWSM471_25715; fumarate hydratase, class II: fumC (BcanWSM471_28575).
10. (S)-Malate <=> Oxaloacetate. (S)-Malate + NAD+ <=> Oxaloacetate + NADH + H+ (R00342, EC 1.1.1.37). Catalysed by malate dehydrogenase: mdh (BcanWSM471_02045).

## Reaction sequence 5
1. GTP <=> Formamidopyrimidine nucleoside triphosphate. GTP + H2O <=> Formamidopyrimidine nucleoside triphosphate (R00428, EC 3.5.4.16). Catalysed by GTP cyclohydrolase IA: folE (BcanWSM471_14200), folE (BcanWSM471_24415).
2. Formamidopyrimidine nucleoside triphosphate <=> 2,5-Diaminopyrimidine nucleoside triphosphate. Formamidopyrimidine nucleoside triphosphate + H2O <=> 2,5-Diaminopyrimidine nucleoside triphosphate + Formate (R05046, EC 3.5.4.16). Catalysed by GTP cyclohydrolase IA: folE.
3. 2,5-Diaminopyrimidine nucleoside triphosphate <=> 2,5-Diamino-6-(5'-triphosphoryl-3',4'-trihydroxy-2'-oxopentyl)-amino-4-oxopyrimidine (R05048, EC 3.5.4.16). Catalysed by GTP cyclohydrolase IA: folE.

This pathway is Metabolic pathways - Bradyrhizobium canariense.
KEGG pathway bcan01100
Class: Pathway map
